Pathway: Metabolic pathways - Corynebacterium occultum (part 3 of 6)
KEGG pathway cok01100
Organism: Corynebacterium occultum (Prokaryotes > Bacteria > Actinomycetota > Corynebacterium)
Genes are placed on KEGG's reference pathway by orthology. The organism may not use every step.

[Coenzyme A biosynthesis, pantothenate => CoA (module M00120, complete in this genome)]
(2) D-4'-Phosphopantothenate <=> (R)-4'-Phosphopantothenoyl-L-cysteine. CTP + D-4'-Phosphopantothenate + L-Cysteine <=> CMP + Diphosphate + (R)-4'-Phosphopantothenoyl-L-cysteine (R04231, EC 6.3.2.5). Catalysed by phosphopantothenoylcysteine decarboxylase / phosphopantothenate---cysteine ligase: coaBC (COCCU_07835).
(3) (R)-4'-Phosphopantothenoyl-L-cysteine <=> Pantetheine 4'-phosphate. (R)-4'-Phosphopantothenoyl-L-cysteine <=> Pantetheine 4'-phosphate + CO2 (R03269, EC 4.1.1.36). Catalysed by phosphopantothenoylcysteine decarboxylase / phosphopantothenate---cysteine ligase: coaBC.
(4) Pantetheine 4'-phosphate <=> Dephospho-CoA. ATP + Pantetheine 4'-phosphate <=> Diphosphate + Dephospho-CoA (R03035, EC 2.7.7.3). Catalysed by pantetheine-phosphate adenylyltransferase: coaD (COCCU_06390).
(5) Dephospho-CoA <=> CoA. ATP + Dephospho-CoA <=> ADP + CoA (R00130, EC 2.7.1.24). Catalysed by dephospho-CoA kinase: coaE (COCCU_06465).

[Galactofuranan biosynthesis, decaprenyl phosphate + UDP-GlcNAc (+ dTDP-Rha/UDP-Galf) => GL-5 (module M00888, complete in this genome)]
(1) Decaprenol phosphate + UDP-N-acetyl-D-glucosamine <=> GlcNAc-pyrophosphoryldecaprenol. UDP-N-acetyl-D-glucosamine + Decaprenol phosphate <=> UMP + GlcNAc-pyrophosphoryldecaprenol (R12075, EC 2.7.8.35). Catalysed by UDP-GlcNAc:undecaprenyl-phosphate/decaprenyl-phosphate GlcNAc-1-phosphate transferase: wecA (COCCU_05720).
(2) GlcNAc-pyrophosphoryldecaprenol + dTDP-L-rhamnose <=> Rhamnosyl-N-acetyl-glucosaminyl-decaprenyl diphosphate. dTDP-L-rhamnose + GlcNAc-pyrophosphoryldecaprenol <=> dTDP + Rhamnosyl-N-acetyl-glucosaminyl-decaprenyl diphosphate (R12077, EC 2.4.1.289). Catalysed by N-acetylglucosaminyl-diphospho-decaprenol L-rhamnosyltransferase: wbbL (COCCU_03315).
(3) Rhamnosyl-N-acetyl-glucosaminyl-decaprenyl diphosphate + UDP-alpha-D-galactofuranose <=> Glycolipid 3. UDP-alpha-D-galactofuranose + Rhamnosyl-N-acetyl-glucosaminyl-decaprenyl diphosphate <=> UDP + Glycolipid 3 (R12078, EC 2.4.1.287). Catalysed by rhamnopyranosyl-N-acetylglucosaminyl-diphospho-decaprenol beta-1,3/1,4-galactofuranosyltransferase: glfT1 (COCCU_01170).
(4) Glycolipid 3 <=> Glycolipid 4. UDP-alpha-D-galactofuranose + Glycolipid 3 <=> UDP + Glycolipid 4 (R12079, EC 2.4.1.287). Catalysed by rhamnopyranosyl-N-acetylglucosaminyl-diphospho-decaprenol beta-1,3/1,4-galactofuranosyltransferase: glfT1.
(5) Glycolipid 4 <=> Glycolipid 5. UDP-alpha-D-galactofuranose + Glycolipid 4 <=> UDP + Glycolipid 5 (R12080, EC 2.4.1.288). Catalysed by galactofuranosylgalactofuranosylrhamnosyl-N-acetylglucosaminyl-diphospho-decaprenol beta-1,5/1,6-galactofuranosyltransferase: glfT2 (COCCU_13205).

[Adenine ribonucleotide biosynthesis, IMP => ADP,ATP (module M00049, complete in this genome)]
(1) IMP <=> N6-(1,2-Dicarboxyethyl)-AMP. GTP + IMP + L-Aspartate <=> GDP + Orthophosphate + N6-(1,2-Dicarboxyethyl)-AMP (R01135, EC 6.3.4.4). Catalysed by adenylosuccinate synthase: purA (COCCU_12425).
(2) N6-(1,2-Dicarboxyethyl)-AMP <=> AMP. N6-(1,2-Dicarboxyethyl)-AMP <=> Fumarate + AMP (R01083, EC 4.3.2.2). Catalysed by adenylosuccinate lyase: purB.
(3) AMP <=> ADP. ATP + AMP <=> 2 ADP (R00127, EC 2.7.4.3). Catalysed by adenylate kinase: adk (COCCU_02485).
(4) ADP <=> ATP. ATP + NDP <=> ADP + Nucleoside triphosphate (R00331, EC 2.7.4.6). Catalysed by nucleoside-diphosphate kinase: ndk.

[C1-unit interconversion, prokaryotes (module M00140, complete in this genome)]
(1) Tetrahydrofolate <=> 5,10-Methylenetetrahydrofolate. 5,10-Methylenetetrahydrofolate + Glycine + H2O <=> Tetrahydrofolate + L-Serine (R00945, EC 2.1.2.1). Catalysed by glycine hydroxymethyltransferase: glyA1 (COCCU_04645).
(2) 5,10-Methylenetetrahydrofolate <=> 5,10-Methenyltetrahydrofolate. 5,10-Methylenetetrahydrofolate + NADP+ <=> 5,10-Methenyltetrahydrofolate + NADPH (R01220, EC 1.5.1.5). Catalysed by methylenetetrahydrofolate dehydrogenase (NADP+) / methenyltetrahydrofolate cyclohydrolase: folD (COCCU_02840).
(3) 5,10-Methenyltetrahydrofolate <=> 10-Formyltetrahydrofolate. 5,10-Methenyltetrahydrofolate + H2O <=> 10-Formyltetrahydrofolate + H+ (R01655, EC 3.5.4.9). Catalysed by methylenetetrahydrofolate dehydrogenase (NADP+) / methenyltetrahydrofolate cyclohydrolase: folD.
(4) 10-Formyltetrahydrofolate <=> Tetrahydrofolate. Tetrahydrofolate + Formate + ATP <=> ADP + Orthophosphate + 10-Formyltetrahydrofolate (R00943, EC 6.3.4.3). Catalysed by formate--tetrahydrofolate ligase: fhs (COCCU_07410).

[UDP-Glc biosynthesis, Glc => UDP-Glc (module M00549, complete in this genome)]
(1) alpha-D-Glucose <=> alpha-D-Glucose 6-phosphate. Reaction R01786 (glkA, glcK), as in step 1 of module M00001. Alternatively: Reaction R02189 (ppgK), as in step 1 of module M00001.
(2) alpha-D-Glucose 6-phosphate <=> D-Glucose 1-phosphate. D-Glucose 1-phosphate <=> alpha-D-Glucose 6-phosphate (R00959, EC 5.4.2.2). Catalysed by phosphoglucomutase: pgm (COCCU_11350).
(3) D-Glucose 1-phosphate <=> UDP-glucose. UTP + D-Glucose 1-phosphate <=> Diphosphate + UDP-glucose (R00289, EC 2.7.7.9). Catalysed by UTP--glucose-1-phosphate uridylyltransferase: gtaB1 (COCCU_01320), gtaB2 (COCCU_04110).

[Glycine cleavage system (module M00621, complete in this genome)]
(1) Glycine + Lipoylprotein <=> [Protein]-S8-aminomethyldihydrolipoyllysine + CO2 (R03425, EC 1.4.4.2). Catalysed by glycine cleavage system P protein (glycine dehydrogenase): gcvP (COCCU_09610).
(2) [Protein]-S8-aminomethyldihydrolipoyllysine + Tetrahydrofolate <=> Dihydrolipoylprotein + 5,10-Methylenetetrahydrofolate + Ammonia (R04125, EC 2.1.2.10). Catalysed by glycine cleavage system T protein (aminomethyltransferase): gcvT (COCCU_09615).
(3) Dihydrolipoylprotein <=> Lipoylprotein. Dihydrolipoylprotein + NAD+ <=> Lipoylprotein + NADH + H+ (R03815, EC 1.8.1.4). Catalysed by dihydrolipoyl dehydrogenase: lpd.
(4) From the substrate of step 2: Glycine + Tetrahydrofolate <=> Ammonia + 5,10-Methylenetetrahydrofolate. Glycine + Tetrahydrofolate + NAD+ <=> 5,10-Methylenetetrahydrofolate + Ammonia + CO2 + NADH + H+ (R01221, EC 1.4.1.27). Catalysed by glycine cleavage system P protein (glycine dehydrogenase): gcvP; dihydrolipoyl dehydrogenase: lpd; glycine cleavage system T protein (aminomethyltransferase): gcvT; glycine cleavage system H protein: gcvH (COCCU_09620).

[Catechol ortho-cleavage, catechol => 3-oxoadipate (module M00568, complete in this genome)]
(1) Catechol <=> cis,cis-Muconate. Catechol + Oxygen <=> cis,cis-Muconate (R00817, EC 1.13.11.1). Catalysed by catechol 1,2-dioxygenase: npcC2 (COCCU_00585), clcA2 (COCCU_10760), clcA3 (COCCU_14120).
(2) cis,cis-Muconate <=> (S)-5-Oxo-2,5-dihydrofuran-2-acetate (R06989, EC 5.5.1.1). Catalysed by muconate cycloisomerase: catB (COCCU_10755).
(3) (S)-5-Oxo-2,5-dihydrofuran-2-acetate <=> 2-Oxo-2,3-dihydrofuran-5-acetate (R06990, EC 5.3.3.4). Catalysed by muconolactone D-isomerase: catC1 (COCCU_01020), catC2 (COCCU_10745), catC3 (COCCU_10750).
(4) 2-Oxo-2,3-dihydrofuran-5-acetate <=> 3-Oxoadipate. 2-Oxo-2,3-dihydrofuran-5-acetate + H2O <=> 3-Oxoadipate (R02991, EC 3.1.1.24). Catalysed by 3-oxoadipate enol-lactonase: catD1 (COCCU_01005), catD3 (COCCU_10695).

[Leucine biosynthesis, 2-oxoisovalerate => 2-oxoisocaproate (module M00432, complete in this genome)]
(1) 3-Methyl-2-oxobutanoic acid + Acetyl-CoA <=> alpha-Isopropylmalate. alpha-Isopropylmalate + CoA <=> Acetyl-CoA + 3-Methyl-2-oxobutanoic acid + H2O (R01213, EC 2.3.3.13). Catalysed by 2-isopropylmalate synthase: leuA (COCCU_01430).
(2) alpha-Isopropylmalate => (2R,3S)-3-Isopropylmalate. alpha-Isopropylmalate <=> 2-Isopropylmaleate + H2O (R03968, EC 4.2.1.33). Catalysed by 3-isopropylmalate/(R)-2-methylmalate dehydratase large subunit: leuC (COCCU_06285); 3-isopropylmalate/(R)-2-methylmalate dehydratase small subunit: leuD (COCCU_06290). Then: (2R,3S)-3-Isopropylmalate <=> 2-Isopropylmaleate + H2O (R04001, EC 4.2.1.33). Catalysed by 3-isopropylmalate/(R)-2-methylmalate dehydratase large subunit: leuC; 3-isopropylmalate/(R)-2-methylmalate dehydratase small subunit: leuD.
(3) (2R,3S)-3-Isopropylmalate <=> 4-Methyl-2-oxopentanoate. (2R,3S)-3-Isopropylmalate + NAD+ <=> (2S)-2-Isopropyl-3-oxosuccinate + NADH + H+ (R04426, EC 1.1.1.85). Catalysed by 3-isopropylmalate dehydrogenase: leuB (COCCU_06165). Then: 4-Methyl-2-oxopentanoate + CO2 <=> (2S)-2-Isopropyl-3-oxosuccinate (R01652). Non-enzymatic.

[dTDP-L-Rha biosynthesis, Glc-1P => dTDP-L-Rha (module M00793, complete in this genome)]
(1) D-Glucose 1-phosphate <=> dTDP-glucose. dTTP + D-Glucose 1-phosphate <=> Diphosphate + dTDP-glucose (R02328, EC 2.7.7.24). Catalysed by glucose-1-phosphate thymidylyltransferase: rmlA (COCCU_02055).
(2) dTDP-glucose <=> dTDP-4-oxo-6-deoxy-D-glucose. dTDP-glucose <=> dTDP-4-oxo-6-deoxy-D-glucose + H2O (R06513, EC 4.2.1.46). Catalysed by dTDP-glucose 4,6-dehydratase: rmlB (COCCU_02045).
(3) dTDP-4-oxo-6-deoxy-D-glucose <=> dTDP-4-dehydro-beta-L-rhamnose (R06514, EC 5.1.3.13). Catalysed by dTDP-4-dehydrorhamnose 3,5-epimerase: rmlC (COCCU_02050).
(4) dTDP-4-dehydro-beta-L-rhamnose <=> dTDP-L-rhamnose. dTDP-L-rhamnose + NADP+ <=> dTDP-4-dehydro-beta-L-rhamnose + NADPH + H+ (R02777, EC 1.1.1.133). Catalysed by dTDP-4-dehydrorhamnose reductase: rmlD (COCCU_03310).

[Lipoic acid biosynthesis, plants and bacteria, octanoyl-ACP => dihydrolipoyl-E2/H (module M00881, complete in this genome)]
(1) Octanoyl-[acp] <=> [Lipoyl-carrier protein E2]-N6-octanoyl-L-lysine. Octanoyl-[acp] + Lipoyl-carrier protein E2 <=> [Lipoyl-carrier protein E2]-N6-octanoyl-L-lysine + Acyl-carrier protein (R12427, EC 2.3.1.181). Catalysed by lipoyl(octanoyl) transferase: lipB (COCCU_09625).
(2) [Lipoyl-carrier protein E2]-N6-octanoyl-L-lysine <=> Enzyme N6-(dihydrolipoyl)lysine. [Lipoyl-carrier protein E2]-N6-octanoyl-L-lysine + [Fe-S] cluster scaffold protein carrying a [4Fe-4S]2+ cluster + 2 S-Adenosyl-L-methionine + 2 Reduced [2Fe-2S] ferredoxin + 8 H+ <=> Enzyme N6-(dihydrolipoyl)lysine + [Fe-S] cluster scaffold protein + 2 Hydrogen sulfide + 4 Fe2+ + 2 L-Methionine + 2 5'-Deoxyadenosine + 2 Oxidized [2Fe-2S] ferredoxin (R12423, EC 2.8.1.8). Catalysed by lipoyl synthase: lipA (COCCU_09630).
(3) From the substrate of step 1: Octanoyl-[acp] <=> [Glycine cleavage system H]-N6-octanoyl-L-lysine. Octanoyl-[acp] + Glycine cleavage system H <=> [Glycine cleavage system H]-N6-octanoyl-L-lysine + Acyl-carrier protein (R12428, EC 2.3.1.181). Catalysed by lipoyl(octanoyl) transferase: lipB.
(4) [Glycine cleavage system H]-N6-octanoyl-L-lysine <=> Dihydrolipoylprotein. [Glycine cleavage system H]-N6-octanoyl-L-lysine + [Fe-S] cluster scaffold protein carrying a [4Fe-4S]2+ cluster + 2 S-Adenosyl-L-methionine + 2 Reduced [2Fe-2S] ferredoxin + 8 H+ <=> Dihydrolipoylprotein + [Fe-S] cluster scaffold protein + 2 Hydrogen sulfide + 4 Fe2+ + 2 L-Methionine + 2 5'-Deoxyadenosine + 2 Oxidized [2Fe-2S] ferredoxin (R12424, EC 2.8.1.8). Catalysed by lipoyl synthase: lipA.

[Guanine ribonucleotide degradation, GMP => Urate (module M00959, complete in this genome)]
(1) GMP <=> Guanosine. GMP + H2O <=> Guanosine + Orthophosphate (R01227, EC 3.1.3.5). Catalysed by 5'-nucleotidase: yhcR; 5'-nucleotidase: nagD.
(2) Guanosine <=> Guanine. Guanosine + Orthophosphate <=> Guanine + alpha-D-Ribose 1-phosphate (R02147, EC 2.4.2.1). Catalysed by purine-nucleoside/S-methyl-5'-thioadenosine phosphorylase / adenosine deaminase: yfiH.
(3) Guanine <=> Xanthine. Guanine + H2O <=> Xanthine + Ammonia (R01676, EC 3.5.4.3). Catalysed by guanine deaminase: guaD2 (COCCU_04300).
(4) Xanthine <=> Urate. Reaction R02103 (xdhA, hcrB, cutS), as in step 7 of module M00958.

[Thiamine salvage pathway, HMP/HET => TMP (module M00899, complete in this genome)]
(1) 5-(2-Hydroxyethyl)-4-methylthiazole <=> 4-Methyl-5-(2-phosphooxyethyl)thiazole. ATP + 5-(2-Hydroxyethyl)-4-methylthiazole <=> ADP + 4-Methyl-5-(2-phosphooxyethyl)thiazole (R04448, EC 2.7.1.50). Catalysed by hydroxyethylthiazole kinase: thiM (COCCU_07095).
(2) New starting compound: 4-Amino-5-hydroxymethyl-2-methylpyrimidine <=> 4-Amino-2-methyl-5-(phosphooxymethyl)pyrimidine. ATP + 4-Amino-5-hydroxymethyl-2-methylpyrimidine <=> ADP + 4-Amino-2-methyl-5-(phosphooxymethyl)pyrimidine (R03471, EC 2.7.1.49). Catalysed by hydroxymethylpyrimidine kinase / phosphomethylpyrimidine kinase / thiamine-phosphate diphosphorylase: thiD (COCCU_07090).
(3) 4-Amino-2-methyl-5-(phosphooxymethyl)pyrimidine <=> 4-Amino-5-hydroxymethyl-2-methylpyrimidine diphosphate. ATP + 4-Amino-2-methyl-5-(phosphooxymethyl)pyrimidine <=> ADP + 4-Amino-5-hydroxymethyl-2-methylpyrimidine diphosphate (R04509, EC 2.7.4.7). Catalysed by hydroxymethylpyrimidine kinase / phosphomethylpyrimidine kinase / thiamine-phosphate diphosphorylase: thiD.
(4) 4-Amino-5-hydroxymethyl-2-methylpyrimidine diphosphate + 4-Methyl-5-(2-phosphooxyethyl)thiazole <=> Thiamin monophosphate. 4-Amino-5-hydroxymethyl-2-methylpyrimidine diphosphate + 4-Methyl-5-(2-phosphooxyethyl)thiazole <=> Diphosphate + Thiamin monophosphate (R03223, EC 2.5.1.3). Catalysed by thiamine-phosphate pyrophosphorylase: thiE (COCCU_08930); hydroxymethylpyrimidine kinase / phosphomethylpyrimidine kinase / thiamine-phosphate diphosphorylase: thiD.

[Serine biosynthesis, glycerate-3P => serine (module M00020, complete in this genome)]
(1) 3-Phospho-D-glycerate <=> 3-Phosphonooxypyruvate. 3-Phospho-D-glycerate + NAD+ <=> 3-Phosphonooxypyruvate + NADH + H+ (R01513, EC 1.1.1.95). Catalysed by D-3-phosphoglycerate dehydrogenase / 2-oxoglutarate reductase: serA (COCCU_06155).
(2) 3-Phosphonooxypyruvate <=> O-Phospho-L-serine. O-Phospho-L-serine + 2-Oxoglutarate <=> 3-Phosphonooxypyruvate + L-Glutamate (R04173, EC 2.6.1.52). Catalysed by phosphoserine aminotransferase: serC (COCCU_03740).
(3) O-Phospho-L-serine <=> L-Serine. O-Phospho-L-serine + H2O <=> L-Serine + Orthophosphate (R00582, EC 3.1.3.3). Catalysed by phosphoserine phosphatase: serB3 (COCCU_11265).

[C10-C20 isoprenoid biosynthesis, bacteria (module M00364, complete in this genome)]
(1) Dimethylallyl diphosphate + Isopentenyl diphosphate <=> Geranyl diphosphate. Dimethylallyl diphosphate + Isopentenyl diphosphate <=> Diphosphate + Geranyl diphosphate (R01658, EC 2.5.1.1). Catalysed by geranylgeranyl diphosphate synthase, type I: sdsA (COCCU_07380), COCCU_09475.
(2) Geranyl diphosphate + Isopentenyl diphosphate <=> trans,trans-Farnesyl diphosphate. Geranyl diphosphate + Isopentenyl diphosphate <=> Diphosphate + trans,trans-Farnesyl diphosphate (R02003, EC 2.5.1.10). Catalysed by geranylgeranyl diphosphate synthase, type I: sdsA, COCCU_09475.
(3) trans,trans-Farnesyl diphosphate + Isopentenyl diphosphate <=> Geranylgeranyl diphosphate. trans,trans-Farnesyl diphosphate + Isopentenyl diphosphate <=> Diphosphate + Geranylgeranyl diphosphate (R02061, EC 2.5.1.29). Catalysed by geranylgeranyl diphosphate synthase, type I: sdsA, COCCU_09475.

[Proline biosynthesis, glutamate => proline (module M00015, complete in this genome)]
(1) L-Glutamate <=> L-Glutamyl 5-phosphate. ATP + L-Glutamate <=> ADP + L-Glutamyl 5-phosphate (R00239, EC 2.7.2.11). Catalysed by glutamate 5-kinase: proB (COCCU_10590).
(2) L-Glutamyl 5-phosphate <=> L-Glutamate 5-semialdehyde. L-Glutamate 5-semialdehyde + Orthophosphate + NADP+ <=> L-Glutamyl 5-phosphate + NADPH + H+ (R03313, EC 1.2.1.41). Catalysed by glutamate-5-semialdehyde dehydrogenase: proA (COCCU_10570).
(3) L-Glutamate 5-semialdehyde <=> (S)-1-Pyrroline-5-carboxylate. L-Glutamate 5-semialdehyde <=> (S)-1-Pyrroline-5-carboxylate + H2O (R03314). Non-enzymatic.
(4) (S)-1-Pyrroline-5-carboxylate <=> L-Proline. L-Proline + NADP+ <=> (S)-1-Pyrroline-5-carboxylate + NADPH + H+ (R01251, EC 1.5.1.2). Catalysed by pyrroline-5-carboxylate reductase: proC (COCCU_01925).

[Arginine biosynthesis, ornithine => arginine (module M00844, complete in this genome)]
(1) Carbamoyl phosphate + L-Ornithine <=> L-Citrulline. Carbamoyl phosphate + L-Ornithine <=> Orthophosphate + L-Citrulline (R01398, EC 2.1.3.3). Catalysed by ornithine carbamoyltransferase: argF (COCCU_06705).
(2) L-Citrulline + L-Aspartate <=> N-(L-Arginino)succinate. ATP + L-Citrulline + L-Aspartate <=> AMP + Diphosphate + N-(L-Arginino)succinate (R01954, EC 6.3.4.5). Catalysed by argininosuccinate synthase: argG (COCCU_06715).
(3) N-(L-Arginino)succinate <=> L-Arginine + Fumarate. N-(L-Arginino)succinate <=> Fumarate + L-Arginine (R01086, EC 4.3.2.1). Catalysed by argininosuccinate lyase: argH (COCCU_06720).

[GDP-Man biosynthesis, Fru-6P => GDP-Man (module M01000, complete in this genome)]
(1) D-Fructose 6-phosphate <=> D-Mannose 6-phosphate. D-Mannose 6-phosphate <=> D-Fructose 6-phosphate (R00772, EC 5.3.1.8). Catalysed by mannose-6-phosphate isomerase: manA (COCCU_03350).
(2) D-Mannose 6-phosphate <=> D-Mannose 1-phosphate (R01818, EC 5.4.2.8). Catalysed by phosphomannomutase: algC (COCCU_03340).
(3) D-Mannose 1-phosphate <=> GDP-mannose. GTP + D-Mannose 1-phosphate <=> Diphosphate + GDP-mannose (R00885, EC 2.7.7.13). Catalysed by mannose-1-phosphate guanylyltransferase: hddC (COCCU_03320).

[Cysteine biosynthesis, serine => cysteine (module M00021, complete in this genome)]
(1) L-Serine <=> O-Acetyl-L-serine. L-Serine + Acetyl-CoA <=> O-Acetyl-L-serine + CoA (R00586, EC 2.3.1.30). Catalysed by serine O-acetyltransferase: cysE (COCCU_11410).
(2) O-Acetyl-L-serine + Hydrogen sulfide <=> L-Cysteine. O-Acetyl-L-serine + Hydrogen sulfide <=> L-Cysteine + Acetate (R00897, EC 2.5.1.47). Catalysed by cysteine synthase: cysK1 (COCCU_11405).

[Phosphate acetyltransferase-acetate kinase pathway, acetyl-CoA => acetate (module M00579, complete in this genome)]
(1) Acetyl-CoA <=> Acetyl phosphate. Acetyl-CoA + Orthophosphate <=> CoA + Acetyl phosphate (R00230, EC 2.3.1.8). Catalysed by phosphate acetyltransferase: pta (COCCU_12390).
(2) Acetyl phosphate <=> Acetate. ATP + Acetate <=> ADP + Acetyl phosphate (R00315, EC 2.7.2.1). Catalysed by acetate kinase: ackA (COCCU_12385).

[Proline degradation, proline => glutamate (module M00970, complete in this genome)]
(1) L-Proline <=> (S)-1-Pyrroline-5-carboxylate. L-Proline + Quinone <=> (S)-1-Pyrroline-5-carboxylate + Hydroquinone (R01253, EC 1.5.5.2). Catalysed by RHH-type transcriptional regulator, proline utilization regulon repressor / proline dehydrogenase / delta 1-pyrroline-5-carboxylate dehydrogenase: putA (COCCU_12620).
(2) (S)-1-Pyrroline-5-carboxylate <=> L-Glutamate 5-semialdehyde. L-Glutamate 5-semialdehyde <=> (S)-1-Pyrroline-5-carboxylate + H2O (R03314). Non-enzymatic.
(3) L-Glutamate 5-semialdehyde <=> L-Glutamate. L-Glutamate 5-semialdehyde + NADP+ + H2O <=> L-Glutamate + NADPH + H+ (R13148, EC 1.2.1.88). Catalysed by RHH-type transcriptional regulator, proline utilization regulon repressor / proline dehydrogenase / delta 1-pyrroline-5-carboxylate dehydrogenase: putA.

[UDP-ManNAcA biosynthesis, UDP-GlcNAc => UDP-ManNAcA (module M01014, complete in this genome)]
(1) UDP-N-acetyl-alpha-D-glucosamine <=> UDP-N-acetyl-D-mannosamine (R00420, EC 5.1.3.14). Catalysed by UDP-N-acetylglucosamine 2-epimerase (non-hydrolysing): wecB (COCCU_12830).
(2) UDP-N-acetyl-D-mannosamine <=> UDP-N-acetyl-D-mannosaminouronate. UDP-N-acetyl-D-mannosamine + 2 NAD+ + H2O <=> UDP-N-acetyl-D-mannosaminouronate + 2 NADH + 2 H+ (R03317, EC 1.1.1.336). Catalysed by UDP-N-acetyl-D-mannosaminuronic acid dehydrogenase: wbpA (COCCU_12835).

[UDP-Galf biosynthesis, UDP-Glc => UDP-Galf (module M01004, complete in this genome)]
(1) UDP-glucose <=> UDP-alpha-D-galactose (R00291, EC 5.1.3.2). Catalysed by UDP-glucose 4-epimerase: COCCU_01315, COCCU_01755, galE (COCCU_08330).
(2) UDP-alpha-D-galactose <=> UDP-alpha-D-galactofuranose (R00505, EC 5.4.99.9). Catalysed by UDP-galactopyranose mutase: glf (COCCU_13240).

[Heme biosynthesis, plants and bacteria, glutamate => heme (module M00121, partly present)]
(1) L-Glutamate <=> L-Glutamyl-tRNA(Glu). tRNA(Glu) + L-Glutamate + ATP <=> L-Glutamyl-tRNA(Glu) + Diphosphate + AMP (R05578, EC 6.1.1.17). Catalysed by glutamyl-tRNA synthetase: gltX1 (COCCU_01340), gltX2 (COCCU_06215).
(2) L-Glutamyl-tRNA(Glu) <=> (S)-4-Amino-5-oxopentanoate. Reaction R04109 (hemA), as in step 1 of module M00926.
(3) (S)-4-Amino-5-oxopentanoate <=> 5-Aminolevulinate. Reaction R02272 (hemL), as in step 2 of module M00926.
(4) 5-Aminolevulinate <=> Porphobilinogen. Reaction R00036 (hemB), as in step 3 of module M00926.
(5) Porphobilinogen <=> Hydroxymethylbilane. Reaction R00084 (hemC), as in step 4 of module M00926.
(6) Hydroxymethylbilane <=> Uroporphyrinogen III. Reaction R03165 (cysG), as in step 5 of module M00926.
(7) Uroporphyrinogen III <=> Coproporphyrinogen III. Reaction R03197 (hemE), as in step 6 of module M00926.
(8) Coproporphyrinogen III <=> Protoporphyrinogen IX. Reaction R03220 or R06895. No gene is listed for this step.
(9) Protoporphyrinogen IX <=> Protoporphyrin. Protoporphyrinogen IX + 3 Oxygen <=> Protoporphyrin + 3 Hydrogen peroxide (R03222, EC 1.3.3.4). Catalysed by protoporphyrinogen/coproporphyrinogen III oxidase: hemY. Alternatively: Protoporphyrinogen IX + 3 Quinone <=> Protoporphyrin + 3 Hydroquinone (R09489, EC 1.3.5.3). Catalysed by menaquinone-dependent protoporphyrinogen oxidase: hemG (COCCU_14355).
(10) Protoporphyrin <=> Heme. Protoporphyrin + Fe2+ <=> Heme + 2 H+ (R00310, EC 4.98.1.1). Catalysed by protoporphyrin/coproporphyrin ferrochelatase: hemH.

[Reductive citrate cycle (Arnon-Buchanan cycle) (module M00173, partly present)]
(1) Acetyl-CoA <=> Pyruvate. Reaction R01196 or R10866. No gene is listed for this step.
(2) Pyruvate <=> Phosphoenolpyruvate. Reaction R00199 or R00206. No gene is listed for this step.
(3) Phosphoenolpyruvate <=> Oxaloacetate. Orthophosphate + Oxaloacetate <=> H2O + Phosphoenolpyruvate + CO2 (R00345, EC 4.1.1.31). Catalysed by phosphoenolpyruvate carboxylase: ppc (COCCU_07720).
* Alternative to steps 2-3: Pyruvate <=> Oxaloacetate. ATP + Pyruvate + HCO3- <=> ADP + Orthophosphate + Oxaloacetate (R00344, EC 6.4.1.1). Catalysed by pyruvate carboxylase: cfiB (COCCU_03020).
(4) Oxaloacetate <=> (S)-Malate. Reaction R00342 (mdh), as in step 10 of module M00009.
(5) (S)-Malate <=> Fumarate. Reaction R01082 (fumC), as in step 9 of module M00009.
(6) Fumarate <=> Succinate. Reaction R02164 (frdA, frdB, COCCU_01815), as in step 8 of module M00009.
(7) Succinate <=> Succinyl-CoA. Reaction R00405 (sucD, sucC), as in step 7 of module M00009.
(8) Succinyl-CoA <=> 2-Oxoglutarate. Reaction R01197. No gene is listed for this step.
(9) 2-Oxoglutarate <=> Isocitrate. Reaction R00267 (icd), as in step 3 of module M00009.
(10) Isocitrate <=> cis-Aconitate. Reaction R01900 (acn), as in step 2 of module M00009.
(11) cis-Aconitate <=> Citrate. Reaction R01325 (acn), as in step 2 of module M00009.
(12) Citrate <=> (3S)-Citryl-CoA. Reaction R01322. No gene is listed for this step.
(13) (3S)-Citryl-CoA <=> Oxaloacetate + Acetyl-CoA. Reaction R00354. No gene is listed for this step.

[Catechol meta-cleavage, catechol => acetyl-CoA / 4-methylcatechol => propanoyl-CoA (module M00569, partly present)]
(1) Catechol <=> 2-Hydroxymuconate semialdehyde. Reaction R00816. No gene is listed for this step.
(2) 2-Hydroxymuconate semialdehyde <=> 2-Hydroxymuconate. Reaction R02762. No gene is listed for this step.
(3) 2-Hydroxymuconate <=> gamma-Oxalocrotonate (R03966, EC 5.3.2.6). Catalysed by 4-oxalocrotonate tautomerase: xylH (COCCU_00385).
(4) gamma-Oxalocrotonate <=> 2-Hydroxy-2,4-pentadienoate. gamma-Oxalocrotonate <=> 2-Hydroxy-2,4-pentadienoate + CO2 (R02602, EC 4.1.1.77). Catalysed by 2-oxo-3-hexenedioate decarboxylase: amnE (COCCU_04385).
* Alternative to steps 2-4: 2-Hydroxymuconate semialdehyde <=> 2-Hydroxy-2,4-pentadienoate. 2-Hydroxy-2,4-pentadienoate + Formate <=> 2-Hydroxymuconate semialdehyde + H2O (R02604, EC 3.7.1.9). Catalysed by 2-hydroxymuconate-semialdehyde hydrolase: xylF (COCCU_04420).
(5) 2-Hydroxy-2,4-pentadienoate <=> 4-Hydroxy-2-oxopentanoate. Reaction R02601 (mhpD1, mhpD2), as in step 7 of module M00545.
(6) 4-Hydroxy-2-oxopentanoate <=> Pyruvate + Acetaldehyde. Reaction R00750 (COCCU_04410, COCCU_04895), as in step 8 of module M00545.
(7) Acetaldehyde <=> Acetyl-CoA. Reaction R00228 (mhpF1, mhpF2), as in step 9 of module M00545.
(8) New starting compound: 4-Methylcatechol <=> 2-Hydroxy-5-methyl-cis,cis-muconic semialdehyde. Reaction R05295. No gene is listed for this step.
(9) 2-Hydroxy-5-methyl-cis,cis-muconic semialdehyde <=> 2-Hydroxy-5-methyl-cis,cis-muconate. Reaction R05353. No gene is listed for this step.
(10) 2-Hydroxy-5-methyl-cis,cis-muconate <=> 2-Oxo-5-methyl-cis-muconate (R05389, EC 5.3.2.6). Catalysed by 4-oxalocrotonate tautomerase: xylH.
(11) 2-Oxo-5-methyl-cis-muconate <=> 2-Hydroxy-cis-hex-2,4-dienoate. 2-Oxo-5-methyl-cis-muconate <=> 2-Hydroxy-cis-hex-2,4-dienoate + CO2 (R05374, EC 4.1.1.77). Catalysed by 2-oxo-3-hexenedioate decarboxylase: amnE.
* Alternative to steps 9-11: 2-Hydroxy-5-methyl-cis,cis-muconic semialdehyde <=> 2-Hydroxy-cis-hex-2,4-dienoate. 2-Hydroxy-5-methyl-cis,cis-muconic semialdehyde + H2O <=> Formate + 2-Hydroxy-cis-hex-2,4-dienoate (R05865, EC 3.7.1.9). Catalysed by 2-hydroxymuconate-semialdehyde hydrolase: xylF.
(12) 2-Hydroxy-cis-hex-2,4-dienoate <=> 4-Hydroxy-2-oxohexanoic acid. Reaction R05864. No gene is listed for this step.
(13) 4-Hydroxy-2-oxohexanoic acid <=> Pyruvate + Propanal. Reaction R05298. No gene is listed for this step.
(14) Propanal <=> Propanoyl-CoA. Reaction R09097. No gene is listed for this step.

[Riboflavin biosynthesis, plants and bacteria, GTP => riboflavin/FMN/FAD (module M00125, partly present)]
(1) GTP <=> 2,5-Diamino-6-(5-phospho-D-ribosylamino)pyrimidin-4(3H)-one. GTP + 4 H2O <=> Formate + 2,5-Diamino-6-(5-phospho-D-ribosylamino)pyrimidin-4(3H)-one + 2 Orthophosphate (R00425, EC 3.5.4.25). Catalysed by 3,4-dihydroxy 2-butanone 4-phosphate synthase / GTP cyclohydrolase II: ribBA (COCCU_07770).
(2) 2,5-Diamino-6-(5-phospho-D-ribosylamino)pyrimidin-4(3H)-one <=> 5-Amino-6-(5'-phosphoribosylamino)uracil. 2,5-Diamino-6-(5-phospho-D-ribosylamino)pyrimidin-4(3H)-one + H2O <=> 5-Amino-6-(5'-phosphoribosylamino)uracil + Ammonia (R03459, EC 3.5.4.26). Catalysed by diaminohydroxyphosphoribosylaminopyrimidine deaminase / 5-amino-6-(5-phosphoribosylamino)uracil reductase: ribD2 (COCCU_07780).
(3) 5-Amino-6-(5'-phosphoribosylamino)uracil <=> 5-Amino-6-(5'-phospho-D-ribitylamino)uracil. 5-Amino-6-(5'-phospho-D-ribitylamino)uracil + NADP+ <=> 5-Amino-6-(5'-phosphoribosylamino)uracil + NADPH + H+ (R03458, EC 1.1.1.193). Catalysed by diaminohydroxyphosphoribosylaminopyrimidine deaminase / 5-amino-6-(5-phosphoribosylamino)uracil reductase: ribD2.
(4) 5-Amino-6-(5'-phospho-D-ribitylamino)uracil <=> 5-Amino-6-(1-D-ribitylamino)uracil. Reaction R07280. No gene is listed for this step.
(5) New starting compound: D-Ribulose 5-phosphate <=> L-3,4-Dihydroxybutan-2-one 4-phosphate. D-Ribulose 5-phosphate <=> L-3,4-Dihydroxybutan-2-one 4-phosphate + Formate (R07281, EC 4.1.99.12). Catalysed by 3,4-dihydroxy 2-butanone 4-phosphate synthase / GTP cyclohydrolase II: ribBA.
(6) 5-Amino-6-(1-D-ribitylamino)uracil + L-3,4-Dihydroxybutan-2-one 4-phosphate <=> 6,7-Dimethyl-8-(D-ribityl)lumazine. 5-Amino-6-(1-D-ribitylamino)uracil + L-3,4-Dihydroxybutan-2-one 4-phosphate <=> 6,7-Dimethyl-8-(D-ribityl)lumazine + 2 H2O + Orthophosphate (R04457, EC 2.5.1.78). Catalysed by 6,7-dimethyl-8-ribityllumazine synthase: ribH (COCCU_07765).
(7) 6,7-Dimethyl-8-(D-ribityl)lumazine <=> Riboflavin. 2 6,7-Dimethyl-8-(D-ribityl)lumazine <=> Riboflavin + 5-Amino-6-(1-D-ribitylamino)uracil (R00066, EC 2.5.1.9). Catalysed by riboflavin synthase: ribE (COCCU_07775).
(8) Riboflavin <=> FMN. ATP + Riboflavin <=> ADP + FMN (R00549, EC 2.7.1.26). Catalysed by riboflavin kinase / FMN adenylyltransferase: ribF (COCCU_08665).
(9) FMN <=> FAD. ATP + FMN <=> Diphosphate + FAD (R00161, EC 2.7.7.2). Catalysed by riboflavin kinase / FMN adenylyltransferase: ribF.

[Menaquinone biosynthesis, chorismate (+ polyprenyl-PP) => menaquinol (module M00116, partly present)]
(1) Chorismate <=> Isochorismate (R01717, EC 5.4.4.2). Catalysed by isochorismate synthase: dhbC1 (COCCU_02355), dhbC2 (COCCU_06205).
(2) Isochorismate <=> 2-Succinyl-5-enolpyruvyl-6-hydroxy-3-cyclohexene-1-carboxylate. Isochorismate + 2-Oxoglutarate <=> 2-Succinyl-5-enolpyruvyl-6-hydroxy-3-cyclohexene-1-carboxylate + CO2 (R08165, EC 2.2.1.9). Catalysed by 2-succinyl-5-enolpyruvyl-6-hydroxy-3-cyclohexene-1-carboxylate synthase: menD (COCCU_02140).
(3) 2-Succinyl-5-enolpyruvyl-6-hydroxy-3-cyclohexene-1-carboxylate <=> (1R,6R)-6-Hydroxy-2-succinylcyclohexa-2,4-diene-1-carboxylate. Reaction R08166. No gene is listed for this step.
(4) (1R,6R)-6-Hydroxy-2-succinylcyclohexa-2,4-diene-1-carboxylate <=> 2-Succinylbenzoate. 2-Succinylbenzoate + H2O <=> (1R,6R)-6-Hydroxy-2-succinylcyclohexa-2,4-diene-1-carboxylate (R04031, EC 4.2.1.113). Catalysed by o-succinylbenzoate synthase: ykfB (COCCU_02135).
(5) 2-Succinylbenzoate <=> 2-Succinylbenzoyl-CoA. ATP + 2-Succinylbenzoate + CoA <=> AMP + Diphosphate + 2-Succinylbenzoyl-CoA (R04030, EC 6.2.1.26). Catalysed by o-succinylbenzoate---CoA ligase: menE (COCCU_02085).
(6) 2-Succinylbenzoyl-CoA <=> 1,4-Dihydroxy-2-naphthoyl-CoA. 2-Succinylbenzoyl-CoA <=> 1,4-Dihydroxy-2-naphthoyl-CoA + H2O (R07263, EC 4.1.3.36). Catalysed by naphthoate synthase: menB (COCCU_02120).
(7) 1,4-Dihydroxy-2-naphthoyl-CoA <=> 1,4-Dihydroxy-2-naphthoate. Reaction R07262. No gene is listed for this step.
(8) 1,4-Dihydroxy-2-naphthoate + all-trans-Polyprenyl diphosphate <=> Demethylmenaquinol. all-trans-Polyprenyl diphosphate + 1,4-Dihydroxy-2-naphthoate <=> Demethylmenaquinol + Diphosphate + CO2 (R10757, EC 2.5.1.74). Catalysed by 1,4-dihydroxy-2-naphthoate polyprenyltransferase: menA (COCCU_02075).
(9) Demethylmenaquinol <=> Menaquinol. Demethylmenaquinol + S-Adenosyl-L-methionine <=> Menaquinol + S-Adenosyl-L-homocysteine (R09736, EC 2.1.1.163). Catalysed by demethylmenaquinone methyltransferase / 2-methoxy-6-polyprenyl-1,4-benzoquinol methylase: ubiE1 (COCCU_02155).

[De novo pyrimidine biosynthesis, glutamine (+ PRPP) => UMP (module M00051, partly present)]
(1) L-Glutamine <=> Carbamoyl phosphate. 2 ATP + L-Glutamine + HCO3- + H2O <=> 2 ADP + Orthophosphate + L-Glutamate + Carbamoyl phosphate (R00575, EC 6.3.5.5). Catalysed by carbamoyl-phosphate synthase large subunit: COCCU_06645, carB (COCCU_07860); carbamoyl-phosphate synthase small subunit: carA (COCCU_07865).
(2) Carbamoyl phosphate <=> N-Carbamoyl-L-aspartate. Carbamoyl phosphate + L-Aspartate <=> Orthophosphate + N-Carbamoyl-L-aspartate (R01397, EC 2.1.3.2). Catalysed by aspartate carbamoyltransferase catalytic subunit: pyrB (COCCU_07875).
(3) N-Carbamoyl-L-aspartate <=> (S)-Dihydroorotate. (S)-Dihydroorotate + H2O <=> N-Carbamoyl-L-aspartate (R01993, EC 3.5.2.3). Catalysed by dihydroorotase: pyrC (COCCU_07870).
(4) (S)-Dihydroorotate <=> Orotate. (S)-Dihydroorotate + Quinone <=> Orotate + Hydroquinone (R01868, EC 1.3.5.2). Catalysed by dihydroorotate dehydrogenase: pyrD (COCCU_07475).
(5) Orotate + 5-Phospho-alpha-D-ribose 1-diphosphate <=> Orotidine 5'-phosphate. Orotidine 5'-phosphate + Diphosphate <=> Orotate + 5-Phospho-alpha-D-ribose 1-diphosphate (R01870, EC 2.4.2.10). Catalysed by orotate phosphoribosyltransferase: pyrE (COCCU_12460).
(6) Orotidine 5'-phosphate <=> UMP. Orotidine 5'-phosphate <=> UMP + CO2 (R00965, EC 4.1.1.23). Catalysed by orotidine-5'-phosphate decarboxylase: COCCU_07855.

[Trehalose biosynthesis, D-glucose-1P => trehalose (module M00565, partly present)]
(1) D-Glucose 1-phosphate <=> ADP-glucose. ATP + D-Glucose 1-phosphate <=> Diphosphate + ADP-glucose (R00948, EC 2.7.7.27). Catalysed by glucose-1-phosphate adenylyltransferase: glgC (COCCU_05325).
(2) ADP-glucose <=> Amylose. Reaction R02421. No gene is listed for this step.
(3) Amylose <=> Starch (R02110, EC 2.4.1.18). Catalysed by 1,4-alpha-glucan branching enzyme: glgB (COCCU_05800).
(4) Starch <=> Maltodextrin. Starch + n H2O <=> (n+1) Maltodextrin (R11261, EC 3.2.1.68). Catalysed by isoamylase: glgX (COCCU_09195).
(5) Maltodextrin <=> 1-alpha-D-[(1->4)-alpha-D-Glucosyl](n-1)-alpha-D-glucopyranoside (R01824, EC 5.4.99.15). Catalysed by (1->4)-alpha-D-glucan 1-alpha-D-glucosylmutase: treY (COCCU_09210).
(6) 1-alpha-D-[(1->4)-alpha-D-Glucosyl](n-1)-alpha-D-glucopyranoside <=> alpha,alpha-Trehalose. 1-alpha-D-[(1->4)-alpha-D-Glucosyl](n-1)-alpha-D-glucopyranoside + H2O <=> alpha,alpha-Trehalose + Maltodextrin (R11256, EC 3.2.1.141). Catalysed by maltooligosyltrehalose trehalohydrolase: treZ (COCCU_09245).

[NAD biosynthesis, aspartate => quinolinate => NAD (module M00115, partly present)]
(1) L-Aspartate <=> Iminoaspartate. Reaction R00481 or R07410 or R07407. No gene is listed for this step.
